Faecalibacterium_prausnitzii_SL3_3_kbase_refined (hzauzqy/Exogenous-Nutrients): Ubiquinone and other terpenoid-quinone biosynthesis
Organism: Faecalibacterium prausnitzii
16 reactions.

reaction | equation | compartment | EC | gene rule | PMID
Chorismate pyruvate lyase | chorismate → 4-hydroxybenzoate + Pyruvate | cytosol | 4.1.3.40 | - | -
Hydroxybenzoate octaprenyltransferase | 4-hydroxybenzoate + all-trans-Octaprenyl diphosphate → 3-Octaprenyl-4-hydroxybenzoate + Diphosphate | cytosol | 2.5.1.39 | - | -
Octaprenyl-hydroxybenzoate decarboxylase | 3-Octaprenyl-4-hydroxybenzoate + H+ → 2-Octaprenylphenol + CO2 | cytosol | 4.1.1.98 | - | -
2-Octaprenylphenol hydroxylase (anaerobic) | 2-Octaprenylphenol + 2 ATP + 3 H2O + NAD+ → 2-Octaprenyl-6-hydroxyphenol + 2 ADP + 3 H+ + NADH + 2 phosphate | cytosol | - | - | -
2-octaprenyl-6-hydroxyphenol methylase | 2-Octaprenyl-6-hydroxyphenol + S-Adenosyl-L-methionine → 2-Octaprenyl-6-methoxyphenol + S-Adenosyl-L-homocysteine + H+ | cytosol | 2.1.1.222 | - | -
2-octaprenyl-6-methoxyphenol hydroxylase (anaerobic) | 2-Octaprenyl-6-methoxyphenol + 2 ATP + 3 H2O + NAD+ → 2-Octaprenyl-6-methoxy-1,4-benzoquinol + 2 ADP + 3 H+ + NADH + 2 phosphate | cytosol | - | - | -
2-Octaprenyl-6-methoxy-benzoquinol methylase | 2-Octaprenyl-6-methoxy-1,4-benzoquinol + S-Adenosyl-L-methionine → 2-Octaprenyl-3-methyl-6-methoxy- 1,4-benzoquinol + S-Adenosyl-L-homocysteine + H+ | cytosol | 2.1.1.201 | - | -
2-Octaprenyl-3-methyl-6-methoxy-1,4-benzoquinol hydroxylase (anaerobic) | 2-Octaprenyl-3-methyl-6-methoxy- 1,4-benzoquinol + 2 ATP + 3 H2O + NAD+ → 2-Octaprenyl-3-methyl-5-hydroxy-6-methoxy-1,4-benzoquinol + 2 ADP + 3 H+ + NADH + 2 phosphate | cytosol | - | - | -
3-Dimethylubiquinonol 3-methyltransferase | 2-Octaprenyl-3-methyl-5-hydroxy-6-methoxy-1,4-benzoquinol + S-Adenosyl-L-methionine → S-Adenosyl-L-homocysteine + H+ + Ubiquinol-8 | cytosol | 2.1.1.64 | - | -
2 succinyl 6 hydroxy 2 4 cyclohexadiene 1 carboxylate synthase | 2-Oxoglutarate + H+ + Isochorismate ⇌ 2-Succinyl-6-hydroxy-2,4-cyclohexadiene-1-carboxylate + CO2 + Pyruvate | cytosol | - | - | -
O-succinylbenzoate-CoA synthase | 2-Succinyl-6-hydroxy-2,4-cyclohexadiene-1-carboxylate → H2O + o-Succinylbenzoate | cytosol | 4.2.1.113 | - | -
o-succinylbenzoate-CoA ligase | ATP + CoA + o-Succinylbenzoate → AMP + Diphosphate + O-Succinylbenzoyl-CoA | cytosol | 6.2.1.26 | - | -
naphthoate synthase | O-Succinylbenzoyl-CoA → CoA + 1,4-Dihydroxy-2-naphthoate | cytosol | 4.1.3.36 | - | -
1,4-dihydroxy-2-naphthoate octaprenyltransferase | 1,4-Dihydroxy-2-naphthoate + H+ + all-trans-Octaprenyl diphosphate → 2-Demethylmenaquinol 8 + CO2 + Diphosphate | cytosol | 2.5.1.74 | - | -
S-adenosylmethione:2-demthylmenaquinole methyltransferase (menaquinone 8) | 2-Demethylmenaquinol 8 + S-Adenosyl-L-methionine → S-Adenosyl-L-homocysteine + H+ + Menaquinol 8 | cytosol | 2.1.1.163 | - | -
isochorismate synthase | chorismate ⇌ Isochorismate | cytosol | 5.4.4.2 | - | -